A KEGG organism pathway
Organism: Clostridium botulinum E3 (Prokaryotes > Bacteria > Clostridia > Clostridium)
The steps and any description are KEGG's general ones. This genome's genes are matched to them by orthology.

[Reactions]
Enzyme N6-(dihydrolipoyl)lysine <=> Enzyme N6-(lipoyl)lysine. Enzyme N6-(dihydrolipoyl)lysine + NAD+ <=> Enzyme N6-(lipoyl)lysine + NADH + H+ (R07618, EC 1.8.1.4). Catalysed by dihydrolipoyl dehydrogenase: lpdA (CLH_3138).
Dihydrolipoylprotein <=> Lipoylprotein. Dihydrolipoylprotein + NAD+ <=> Lipoylprotein + NADH + H+ (R03815, EC 1.8.1.4). Catalysed by dihydrolipoyl dehydrogenase: lpdA.
(R)-Lipoate => Lipoyl-AMP. ATP + (R)-Lipoate <=> Diphosphate + Lipoyl-AMP (R07770, EC 6.3.1.20). Catalysed by lipoate---protein ligase: CLH_3137.
Octanoic acid => [Lipoyl-carrier protein E2]-N6-octanoyl-L-lysine. ATP + Octanoic acid + Lipoyl-carrier protein E2 <=> [Lipoyl-carrier protein E2]-N6-octanoyl-L-lysine + AMP + Diphosphate (R12429, EC 6.3.1.20). Catalysed by lipoate---protein ligase: CLH_3137.
(R)-Lipoate => Lipoylprotein. ATP + (R)-Lipoate + Glycine cleavage system H <=> Lipoylprotein + AMP + Diphosphate (R12433, EC 6.3.1.20). Catalysed by lipoate---protein ligase: CLH_3137.
Dihydrolipoate => Dihydrolipoyl-AMP. ATP + Dihydrolipoate <=> Dihydrolipoyl-AMP + Diphosphate (R12434). Catalysed by lipoate---protein ligase: CLH_3137.
(R)-Lipoate => Enzyme N6-(lipoyl)lysine. ATP + (R)-Lipoate + Lipoyl-carrier protein E2 <=> Enzyme N6-(lipoyl)lysine + AMP + Diphosphate (R12449, EC 6.3.1.20). Catalysed by lipoate---protein ligase: CLH_3137.

Name of this pathway: Lipoic acid metabolism - Clostridium botulinum E3
KEGG pathway cbt00785
Class: Metabolism > Metabolism of cofactors and vitamins

[Modules complete in this genome]
Pyruvate oxidation, pyruvate => acetyl-CoA (M00307)
